Pathway: Degradation of aromatic compounds - Chitinophaga horti
KEGG pathway chor01220
Organism: Chitinophaga horti (Prokaryotes > Bacteria > Bacteroidota > Chitinophaga)
Derived from the reference map by orthology, which does not show that the pathway is active here.
Only part of this genome's gene assignments is listed here.
Class: Pathway map

[Reactions]
- Benzene => Phenol. Benzene + Oxygen + NADH + H+ <=> Phenol + NAD+ + H2O (R10042, EC 1.14.13.244). Catalysed by phenol/toluene 2-monooxygenase (NADH) P5/A5: MKQ68_23840.
- Phenol => Catechol. Phenol + Oxygen + NADH + H+ <=> Catechol + NAD+ + H2O (R10043, EC 1.14.13.244). Catalysed by phenol/toluene 2-monooxygenase (NADH) P5/A5: MKQ68_23840.
- Toluene => o-Cresol. Toluene + Oxygen + NADH + H+ <=> o-Cresol + NAD+ + H2O (R03560, EC 1.14.13.243). Catalysed by phenol/toluene 2-monooxygenase (NADH) P5/A5: MKQ68_23840.
- o-Cresol => 2,3-Dihydroxytoluene. o-Cresol + Oxygen + NADH + H+ <=> 2,3-Dihydroxytoluene + NAD+ + H2O (R03608, EC 1.14.13.243). Catalysed by phenol/toluene 2-monooxygenase (NADH) P5/A5: MKQ68_23840.
- Phenol => 4-Hydroxybenzoate. 4-Hydroxybenzoate <=> Phenol + CO2 (R01238, EC 4.1.1.61). Catalysed by flavin prenyltransferase: MKQ68_14500.
- epsilon-Caprolactone => 6-Hydroxyhexanoic acid. epsilon-Caprolactone + H2O <=> 6-Hydroxyhexanoic acid (R03751, EC 3.1.1.17). Catalysed by gluconolactonase: MKQ68_19830.
